# Cardiolipin Biosynthesis CL(a-13:0/i-21:0/i-17:0/i-15:0)[rac] (SMP0529260)

Organism: Mus musculus
Category: Metabolite Pathway / Metabolic

## Summary
Cardiolipin (CL) is an important component of the inner mitochondrial membrane where it constitutes about 20% of the total lipid composition. It is essential for the optimal function of numerous enzymes that are involved in mitochondrial energy metabolism (Wikipedia). Cardiolipin biosynthesis occurs mainly in the mitochondria, but there also exists an alternative synthesis route for CDP-diacylglycerol that takes place in the endoplasmic reticulum. This second route may supplement this pathway. All membrane-localized enzymes are coloured dark green in the image. First, dihydroxyacetone phosphate (or glycerone phosphate) from glycolysis is used by the cytosolic enzyme glycerol-3-phosphate dehydrogenase [NAD(+)] to synthesize sn-glycerol 3-phosphate. Second, the mitochondrial outer membrane enzyme glycerol-3-phosphate acyltransferase esterifies an acyl-group to the sn-1 position of sn-glycerol 3-phosphate to form 1-acyl-sn-glycerol 3-phosphate (lysophosphatidic acid or LPA). Third, the enzyme 1-acyl-sn-glycerol-3-phosphate acyltransferase converts LPA into phosphatidic acid (PA or 1,2-diacyl-sn-glycerol 3-phosphate) by esterifying an acyl-group to the sn-2 position of the glycerol backbone. PA is then transferred to the inner mitochondrial membrane to continue cardiolipin synthesis. Fourth, magnesium-dependent phosphatidate cytidylyltransferase catalyzes the conversion of PA into CDP-diacylglycerol. Fifth, CDP-diacylglycerol--glycerol-3-phosphate 3-phosphatidyltransferase synthesizes phosphatidylglycerophosphate (PGP). Sixth, phosphatidylglycerophosphatase and protein-tyrosine phosphatase dephosphorylates PGP to form phosphatidylglycerol (PG). Last, cardiolipin synthase catalyzes the synthesis of cardiolipin by transferring a phosphatidyl group from a second CDP-diacylglycerol to PG. It requires a divalent metal cation cofactor.

## Reactions among these elements
1. Dihydroxyacetone phosphate + NADH => Glycerol 3-phosphate + NAD; enzyme: Glycerol-3-phosphate dehydrogenase [NAD(+)], cytoplasmic (Gpd1)
2. Anteisotridecanoyl-CoA + Glycerol 3-phosphate => Coenzyme A + LysoPA(a-13:0/0:0); enzyme: Glycerol-3-phosphate acyltransferase
3. LysoPA(a-13:0/0:0) + Isoheneicosanoyl-CoA => PA(a-13:0/i-21:0) + Coenzyme A; enzyme: 1-Acyl-sn-glycerol-3-phosphate acyltransferase epsilon
4. Cytidine triphosphate + PA(a-13:0/i-21:0) => Pyrophosphate + CDP-DG(a-13:0/i-21:0); enzyme: Phosphatidate cytidylyltransferase 2
5. CDP-DG(a-13:0/i-21:0) + Glycerol 3-phosphate => PGP(a-13:0/i-21:0) + Cytidine monophosphate; enzyme: CDP-diacylglycerol--glycerol-3-phosphate 3-phosphatidyltransferase, mitochondrial

## Proteins
Glycerol-3-phosphate dehydrogenase [NAD(+)], cytoplasmic (Gpd1, P13707); Glycerol-3-phosphate dehydrogenase [NAD(+)], cytoplasmic (Gpd1, Q5DTS5); 1-Acyl-sn-glycerol-3-phosphate acyltransferase epsilon (Agpat5, Q9D1E8); 1-acyl-sn-glycerol-3-phosphate acyltransferase epsilon (Agpat5, Q8CGN6); Phosphatidate cytidylyltransferase 2 (Cds2, Q99L43); Phosphatidate cytidylyltransferase 2 (Cds2, Q6NSU1); CDP-diacylglycerol--glycerol-3-phosphate 3-phosphatidyltransferase, mitochondrial (Pgs1, Q8BHF7); CDP-diacylglycerol--glycerol-3-phosphate 3-phosphatidyltransferase, mitochondrial (Pgs1, Q8R4R7); Phosphatidylglycerophosphatase and protein-tyrosine phosphatase 1 (Ptpmt1, Q66GT5); Phosphatidylglycerophosphatase and protein-tyrosine phosphatase 1 (Ptpmt1, Q9D622); Glycerol-3-phosphate acyltransferase; Cardiolipin synthase

## Genes in the diagram
Gpam, Crls1

## Metabolites
Anteisotridecanoyl-CoA; CDP-DG(a-13:0/i-21:0); CDP-DG(i-17:0/i-15:0); Coenzyme A; Cytidine monophosphate; Cytidine triphosphate; Dihydroxyacetone phosphate; Glycerol 3-phosphate; Hydrogen Ion; Isoheneicosanoyl-CoA; LysoPA(a-13:0/0:0); NAD; NADH; PA(a-13:0/i-21:0); PG(16:0/16:0); PGP(a-13:0/i-21:0); Phosphate; Pyrophosphate; Water

## References
PMID 3027100, PMID 3755721, PMID 3015943, PMID 1721057, PMID 16682971, PMID 16141072